One subsystem of Path2Models BMID000000142384, a genome-scale metabolic model of Eubacterium rectale DSM 17629: 16 reactions and 10 genes.
The model assigns no subsystems; reactions are grouped by the KEGG pathway of their KEGG reaction, so a group may be only a fragment of its pathway. Arrows are two-way because the pipeline did not curate directions.

1. L-aspartate:oxygen oxidoreductase, EC 1.4.3.16
   H(+) + hydrogen peroxide + Iminoaspartate <-> dioxygen + L-aspartate(1-)  (intracellular)
   Genes: EUR_20650

2. L-aspartate:NADP+ oxidoreductase (deaminating), EC 1.4.1.21
   H(+) + H(+) + Iminoaspartate + NADPH <-> L-aspartate(1-) + NADP(+)  (intracellular)
   Genes: EUR_20650

3. L-aspartate:NAD+ oxidoreductase (deaminating), EC 1.4.1.21
   H(+) + H(+) + NADH(2-) + Iminoaspartate <-> L-aspartate(1-) + NAD(+)  (intracellular)
   Genes: EUR_20650

4. Deamido-NAD+:L-glutamine amido-ligase (AMP-forming), EC 6.3.1.5, 6.3.5.1
   H2O + ATP + deamido-NAD(2-) + L-glutamine zwitterion <-> H(+) + diphosphate(3-) + AMP + NAD(+) + L-glutamate  (intracellular)
   Genes: EUR_27270

5. NAD+ phosphohydrolase, EC 3.6.1.22, 3.6.1.9, 6.5.1.2
   H2O + NAD(+) <-> 2 H(+) + AMP + beta-nicotinamide D-ribonucleotide  (intracellular)
   Genes: EUR_31990

6. ATP:nicotinamide-nucleotide adenylyltransferase, EC 2.7.7.1, 2.7.7.18
   H(+) + ATP + beta-nicotinamide D-ribonucleotide <-> diphosphate(3-) + NAD(+)  (intracellular)
   Genes: EUR_12730

7. ATP:NAD+ 2'-phosphotransferase, EC 2.7.1.23
   H(+) + NADP(+) + ADP <-> ATP + NAD(+)  (intracellular)
   Genes: EUR_17780

8. deamido-NAD+:ammonia ligase (AMP-forming), EC 6.3.1.5, 6.3.5.1
   H(+) + diphosphate(3-) + AMP + NAD(+) <-> NH4(+) + ATP + deamido-NAD(2-)  (intracellular)
   Genes: EUR_27270

9. Deamino-NAD+ nucleotidohydrolase, EC 3.6.1.22, 3.6.1.9
   H2O + deamido-NAD(2-) <-> 2 H(+) + AMP + nicotinate beta-D-ribonucleotide  (intracellular)
   Genes: EUR_31990

10. Nicotinate-nucleotide:pyrophosphate phosphoribosyltransferase (carboxylating), EC 2.4.2.19
   2 H(+) + 5-phosphoribosyl diphosphate + quinolinate(2-) <-> diphosphate(3-) + CO(2) + nicotinate beta-D-ribonucleotide  (intracellular)
   Genes: EUR_20660

11. ATP:nicotinamide-nucleotide adenylyltransferase, EC 2.7.7.1, 2.7.7.18
   H(+) + nicotinate beta-D-ribonucleotide + ATP <-> diphosphate(3-) + deamido-NAD(2-)  (intracellular)
   Genes: EUR_12730

12. Nicotinate D-ribonucleotide:diphosphate phosphoribosyltransferase, EC 2.4.2.11
   H(+) + nicotinate + 5-phosphoribosyl diphosphate <-> diphosphate(3-) + nicotinate beta-D-ribonucleotide  (intracellular)
   Genes: EUR_09420 or EUR_27260

13. NADPH:NAD+ oxidoreductase, EC 1.6.1.1, 1.6.1.2
   NADPH + NAD(+) <-> NADH(2-) + NADP(+)  (intracellular)
   Genes: EUR_17780

14. glycerone phosphate:iminosuccinate alkyltransferase (cyclizing), EC 2.5.1.72
   Iminoaspartate + glycerone phosphate <-> 2 H2O + quinolinate(2-) + phosphate  (intracellular)
   Genes: EUR_20640

15. Nicotinate D-ribonucleoside:orthophosphate ribosyltransferase, EC 2.4.2.1
   H(+) + nicotinate + alpha-D-ribose 1-phosphate(2-) <-> beta-D-ribosylnicotinate + phosphate  (intracellular)
   Genes: EUR_31940

16. N-Ribosylnicotinamide:orthophosphate ribosyltransferase, EC 2.4.2.1
   H(+) + nicotinamide + alpha-D-ribose 1-phosphate(2-) <-> beta-nicotinamide D-riboside + phosphate  (intracellular)
   Genes: EUR_31940

Genes: EUR_31990, EUR_20650, EUR_20640, EUR_20660, EUR_31940, EUR_12730, EUR_27270, EUR_09420, EUR_27260, EUR_17780

Subsystem: Nicotinate and nicotinamide metabolism